De Novo Triacylglycerol Biosynthesis TG(20:3(5Z,8Z,11Z)/18:0/20:3(5Z,8Z,11Z)) (PW157313)

Organism: Bos taurus
Category: Metabolic
Propagated by homology from PW023914

Summary
A triglyceride (TG, triacylglycerol, TAG, or triacylglyceride) is an ester derived from glycerol and three fatty acids. Triglycerides are the main constituents of body fat in humans and other animals, as well as vegetable fat. They are also present in the blood to enable the bidirectional transference of adipose fat and blood glucose from the liver, and are a major component of human skin oils. (Wikipedia) De novo biosynthesis of triglycerides is also known as the phosphatidic acid pathway, and it is mainly associated with the liver and adipose tissue. All membrane-localized enzymes are coloured dark green in the image. First, dihydroxyacetone phosphate (or glycerone phosphate) from glycolysis is used by the cytosolic enzyme glycerol-3-phosphate dehydrogenase [NAD(+)] to synthesize sn-glycerol 3-phosphate. Second, the mitochondrial outer membrane enzyme glycerol-3-phosphate acyltransferase esterifies an acyl-group to the sn-1 position of sn-glycerol 3-phosphate to form 1-acyl-sn-glycerol 3-phosphate (lysophosphatidic acid or LPA). The next three steps are localized to the endoplasmic reticulum membrane. The enzyme 1-acyl-sn-glycerol-3-phosphate acyltransferase converts LPA into phosphatidic acid (1,2-diacyl-sn-glycerol 3-phosphate) by esterifying an acyl-group to the sn-2 position of the glycerol backbone. Next, magnesium-dependent phosphatidate phosphatase catalyzes the conversion of phosphatidic acid into diacylglycerol. Last, the enzyme diacylglycerol O-acyltransferase synthesizes triacylglycerol from diacylglycerol and a fatty acyl-CoA.

Reactions among these elements
1. Dihydroxyacetone phosphate + NADH => Glycerol 3-phosphate + NAD; enzyme: Glycerol-3-phosphate dehydrogenase [NAD(+)], cytoplasmic (GPD1)
2. Meadoyl-CoA + Glycerol 3-phosphate => Coenzyme A + LysoPA(20:3(5Z,8Z,11Z)/0:0); enzyme: Glycerol-3-phosphate acyltransferase (GNPAT)
3. LysoPA(20:3(5Z,8Z,11Z)/0:0) + Stearoyl-CoA => Coenzyme A + PA(20:3(5Z,8Z,11Z)/18:0); enzyme: 1-Acyl-sn-glycerol-3-phosphate acyltransferase
4. PA(20:3(5Z,8Z,11Z)/18:0) + Water => DG(20:3(5Z,8Z,11Z)/18:0/0:0) + Phosphate; enzyme: Phosphatidate phosphatase
5. DG(20:3(5Z,8Z,11Z)/18:0/0:0) + Meadoyl-CoA => TG(20:3(5Z,8Z,11Z)/18:0/20:3(5Z,8Z,11Z)) + Coenzyme A; enzyme: Diacylglycerol O-acyltransferase

Proteins
Glycerol-3-phosphate dehydrogenase [NAD(+)], cytoplasmic (GPD1, Q5EA88)

Metabolites
Coenzyme A; DG(20:3(5Z,8Z,11Z)/18:0/0:0); Dihydroxyacetone phosphate; Glycerol 3-phosphate; Hydrogen Ion; LysoPA(20:3(5Z,8Z,11Z)/0:0); Meadoyl-CoA; NAD; NADH; PA(20:3(5Z,8Z,11Z)/18:0); Phosphate; Stearoyl-CoA; TG(20:3(5Z,8Z,11Z)/18:0/20:3(5Z,8Z,11Z)); Water